Manihot_esculenta_SEED_model (dengxiao01/model_contorl): Histidine metabolism
Organism: Manihot esculenta
10 reactions and 9 genes.
The model file names no subsystems; reactions are grouped by the subsystem or pathway that their identifiers have in BiGG, VMH, KEGG or MetaCyc, so a group may be only a fragment of its pathway.

reaction | equation | compartment | EC | gene rule | PMID
1 5 phospho D ribosyl ATP diphosphate phospho alpha D ribosyl transferase d0 | ATP + PRPP => PPi + H+ + Phosphoribosyl-ATP | stroma_0 | 2.4.2.17 | cassava4.1_008771m or cassava4.1_012051m | -
Phosphoribosyl-ATP pyrophosphohydrolase | H2O + Phosphoribosyl-ATP => PPi + 2 H+ + Phosphoribosyl-AMP | stroma_0 | 3.6.1.31 | cassava4.1_013178m | -
1-(5-phospho-D-ribosyl)-AMP 1,6-hydrolase | H2O + Phosphoribosyl-AMP <=> phosphoribosylformiminoaicar-phosphate | stroma_0 | 3.5.4.19 | cassava4.1_013178m | -
N 5 Phospho D ribosylformimino 5 amino 1 5 phospho D ribosyl 4 imidazolecarboxamide ketol isomerase d0 | H+ + phosphoribosylformiminoaicar-phosphate <=> phosphoribulosylformimino-AICAR-phosphate | stroma_0 | 5.3.1.16 | cassava4.1_012047m | -
Imidazole-glycerol-3-phosphate synthase | L-Glutamine + phosphoribulosylformimino-AICAR-phosphate => L-Glutamate + 2 H+ + D-erythro-imidazol-glycerol-phosphate + AICAR | stroma_0 | 2.4.2.-, 4.1.3.-, 4.3.2.10 | (cassava4.1_033908m or cassava4.1_033213m) or (cassava4.1_033908m or cassava4.1_033213m) | -
5-Amino-2-oxopentanoate:2-oxoglutarate aminotransferase | 2-Oxoglutarate + L-histidinol-phosphate <=> L-Glutamate + imidazole acetol-phosphate | stroma_0 | 2.6.1.9 | cassava4.1_008270m | -
D-erythro-1-(Imidazol-4-yl)glycerol 3-phosphate hydro-lyase | D-erythro-imidazol-glycerol-phosphate => H2O + imidazole acetol-phosphate | stroma_0 | 4.2.1.19 | cassava4.1_012747m | -
L histidinol phosphate phosphatase d0 | H2O + L-histidinol-phosphate <=> Phosphate + L-Histidinol | stroma_0 | 3.1.3.15 | unknown gene | -
L-Histidinol:NAD+ oxidoreductase | NAD + L-Histidinol <=> NADH + H+ + L-Histidinal | stroma_0 | 1.1.1.23 | cassava4.1_006391m | -
L-Histidinal:NAD+ oxidoreductase | H2O + NAD + L-Histidinal <=> NADH + 2 H+ + L-Histidine | stroma_0 | 1.1.1.23 | cassava4.1_006391m | -